Propanoate metabolism in Gardnerella vaginalis
Subsystem of 2702.94 (emmamglass/bacterialvaginosis_interactions), a genome-scale metabolic model of Gardnerella vaginalis. It holds 4 reactions and 4 genes.
The model file names no subsystems; reactions are grouped by the subsystem or pathway that their identifiers have in BiGG, VMH, KEGG or MetaCyc, so a group may be only a fragment of its pathway.
Gene identifiers with a prefix, such as pdo:PSDT_0919, appear to be sequence matches in KEGG and can belong to other species.

- Propionate + ATP ⇌ Propionyl phosphate + ADP in the cytosol. ATP:propanoate phosphotransferase (EC 2.7.2.1, 2.7.2.15), encoded by pdo:PSDT_0919.
- Phosphate + Propionyl-CoA ⇌ CoA + Propionyl phosphate in the cytosol. PTAALT-RXN (EC 2.3.1.-, 2.3.1.222, 2.3.1.8), encoded by sij:SCIP_0555.
- 2-Hydroxybutyrate + NAD ⇌ NADH + H+ + 2-Oxobutyrate in the cytosol. 2-Hydroxybutyrate:NAD+ oxidoreductase (EC 1.1.1.27), encoded by bpsp:AH67_06555.
- CoA + 2-Oxobutyrate ⇌ Formate + Propionyl-CoA in the cytosol. 2-Oxobutanoate formate lyase (EC 2.3.1.-, 2.3.1.54), encoded by sij:SCIP_0732.